NT5052 (franciscozorrilla/melanie_screen_GEMs): Folate Metabolism
Organism: an organism or community that the file does not name
17 reactions and 17 genes.
The model file names no subsystems; reactions are grouped by the subsystem or pathway that their identifiers have in BiGG, VMH, KEGG or MetaCyc, so a group may be only a fragment of its pathway.

- 2-Amino-4-hydroxy-6-(erythro-1,2,3-trihydroxypropyl)dihydropteridine triphosphate + 3 H2O -> Dihydroneopterin + 2 H+ + 3 Phosphate in the cytosol. Alkaline phosphatase  Dihydroneopterin (EC 3.1.3.1), encoded by NZ_JADNLF010000005_1_58.
- 7,8-Dihydrofolate + NADP+ <-> NADPH + Folate in the cytosol. Dihydrofolate reductase, encoded by NZ_JADNLF010000010_1_51.
- 2 H+ + 5forthf c -> 5,10-Methenyltetrahydrofolate + Ammonium in the cytosol. Formimidoyltransferase cyclodeaminase reversible (EC 4.3.1.4), no gene assigned.
- H2O + 5,10-Methenyltetrahydrofolate <-> 10-Formyltetrahydrofolate + H+ in the cytosol. Methenyltetrahydrofolate cyclohydrolase (EC 3.5.4.9), encoded by NZ_JADNLF010000001_1_510 or NZ_JADNLF010000003_1_140 or NZ_JADNLF010000012_1_94.
- 10-Formyltetrahydrofolate + H2O -> Formate + H+ + 5,6,7,8-Tetrahydrofolate in the cytosol. Formyltetrahydrofolate deformylase (EC 3.5.1.10), encoded by NZ_JADNLF010000012_1_49.
- ATP + Formate + 5,6,7,8-Tetrahydrofolate -> 10-Formyltetrahydrofolate + ADP + Phosphate in the cytosol. Formate-tetrahydrofolate ligase (EC 6.3.4.3), encoded by NZ_JADNLF010000003_1_140 or NZ_JADNLF010000012_1_94.
- L-Glutamate + 5forthf c <-> H+ + 5,6,7,8-Tetrahydrofolate + N-Formimidoyl-L-glutamate in the cytosol. Formimidoyltransferase cyclodeaminase (EC 4.3.1.4), encoded by NZ_JADNLF010000001_1_508.
- Glycine + NAD+ + 5,6,7,8-Tetrahydrofolate -> CO2 + 5,10-Methylenetetrahydrofolate + NADH + Ammonium in the cytosol. Glycine Cleavage System (EC 2.1.2.10), encoded by NZ_JADNLF010000001_1_386 or (NZ_JADNLF010000001_1_90 and NZ_JADNLF010000003_1_266) or (NZ_JADNLF010000001_1_90 and NZ_JADNLF010000006_1_140) or (NZ_JADNLF010000003_1_266 and NZ_JADNLF010000006_1_140) or (NZ_JADNLF010000001_1_386 and NZ_JADNLF010000001_1_90 and NZ_JADNLF010000003_1_266) or (NZ_JADNLF010000001_1_386 and NZ_JADNLF010000003_1_266 and NZ_JADNLF010000016_1_40) or (NZ_JADNLF010000001_1_386 and NZ_JADNLF010000001_1_90 and NZ_JADNLF010000003_1_266 and NZ_JADNLF010000006_1_140).
- 5,10-Methylenetetrahydrofolate + NADP+ <-> 5,10-Methenyltetrahydrofolate + NADPH in the cytosol. Methylenetetrahydrofolate dehydrogenase (NADP) (EC 1.5.1.5), encoded by NZ_JADNLF010000012_1_94.
- H2O + 5,10-Methenyltetrahydrofolate -> 5-Formyltetrahydrofolate + H+ in the cytosol. Tetrahydrofolate aminomethyltransferase (EC 2.1.2.10), encoded by NZ_JADNLF010000003_1_139.
- 5-Formyltetrahydrofolate + H+ -> H2O + 5,10-Methenyltetrahydrofolate in the cytosol. Aminomethyltransferase (EC 2.1.2.10), encoded by NZ_JADNLF010000006_1_140.
- 5-Formyltetrahydrofolate + ATP -> ADP + 5,10-Methenyltetrahydrofolate + Phosphate in the cytosol. 5 formethyltetrahydrofolate cyclo ligase (EC 6.3.3.2), encoded by NZ_JADNLF010000002_1_214.
- 5-Formyltetrahydrofolate + L-Glutamate + H+ -> 5,6,7,8-Tetrahydrofolate + N-Formyl-L-glutamate in the cytosol. 5-Formyltetrahydrofolate (EC 2.1.2.5), encoded by NZ_JADNLF010000001_1_508.
- 2 H+ + 5,10-Methylenetetrahydrofolate + NADPH -> 5-Methyltetrahydrofolate + NADP+ in the cytosol. 5 10 methylenetetrahydrofolatereductase  NADPH (EC 1.5.1.20), encoded by NZ_JADNLF010000016_1_31.
- Glycolaldehyde + H2O + NAD+ -> Glycolate + 2 H+ + NADH in the cytosol. Glycolaldehyde dehydrogenase (EC 1.2.1.21), no gene assigned.
- ATP + 2 Amino 4 hydroxy 6 hydroxymethyl 7 8 dihydropteridine -> AMP + H+ + 2 Amino 4 hydroxy 6 hydroxymethyl 7 8 dihydropteridine diphosphate C7H8N5O8P2 in the cytosol. 2-amino-4-hydroxy-6-hydroxymethyldihydropteridine diphosphokinase, encoded by NZ_JADNLF010000001_1_113.
- 4-Aminobenzoate + 2 Amino 4 hydroxy 6 hydroxymethyl 7 8 dihydropteridine diphosphate C7H8N5O8P2 -> Dihydropteroate + Diphosphate in the cytosol. Dihydropteroate synthase (EC 2.5.1.15), encoded by NZ_JADNLF010000005_1_68.